Glycerophospholipid metabolism in Staphylococcus xylosus NJ (part 2 of 2)
Subsystem of AGORA2 Staphylococcus xylosus NJ, a genome-scale metabolic model of Staphylococcus xylosus NJ, version 2.01. It holds 164 reactions and 28 genes.

- 1-isopentadecanoyl-sn-glycerol 3-phosphate (13-methyl-tetradecanoyl, iso-C15) + fa3coa,Iso-C15:0 CoA Isopentadecanoyl-CoA → CoA + H+ + 1,2-diisopentadecanoyl-sn-glycerol 3-phosphate (13-methyl-tetradecanoyl, iso-C15) in the cytosol. isopentadecanoyl-1-acylglycerol-3-phosphate O-acyltransferase (EC 2.3.1.51), encoded by g.31520.CDS.789. MetaNetX MNXR28674.
- CTP + H+ + 1,2-diisopentadecanoyl-sn-glycerol 3-phosphate (13-methyl-tetradecanoyl, iso-C15) → CDP-1,2-diisopentadecanoylglycerol (13-methyl-tetradecanoyl, iso-C15) + Diphosphate in the cytosol. isopentadecanoyl-phosphatidate cytidylyltransferase (EC 2.7.7.41), encoded by g.31520.CDS.2667. MetaNetX MNXR80504.
- CDP-1,2-diisopentadecanoylglycerol (13-methyl-tetradecanoyl, iso-C15) + Glycerol 3-phosphate → CMP + H+ + Phosphatidylglycerophosphate (13-methyltetradecanoyl, iso-C15) in the cytosol. isopentadecanoyl-CDPdiacylglycerolsn-glycerol-3-phosphate 3-phosphatidyltransferase (EC 2.7.8.5), encoded by g.31520.CDS.2110. MetaNetX MNXR28719.
- Glycerol 3-phosphate + H+ + fa6coa,Iso-C16:0 CoA Isohexadecanoyl-CoA → 1-isohexadecanoyl-sn-glycerol 3-phosphate (14-methyl-pentadecanoyl, iso-C16) + CoA in the cytosol. isohexadecanoyl-glycerol-3-phosphate O-acyltransferase (EC 2.3.1.15), encoded by (g.31520.CDS.2702) and (g.31520.CDS.2356). MetaNetX MNXR28667.
- 1-isohexadecanoyl-sn-glycerol 3-phosphate (14-methyl-pentadecanoyl, iso-C16) + fa6coa,Iso-C16:0 CoA Isohexadecanoyl-CoA → CoA + H+ + 1,2-diisohexadecanoyl-sn-glycerol 3-phosphate (14-methyl-pentadecanoyl, iso-C16) in the cytosol. isohexadecanoyl-1-acylglycerol-3-phosphate O-acyltransferase (EC 2.3.1.51), encoded by g.31520.CDS.789. MetaNetX MNXR28676.
- CTP + H+ + 1,2-diisohexadecanoyl-sn-glycerol 3-phosphate (14-methyl-pentadecanoyl, iso-C16) → CDP-1,2-diisohexadecanoylglycerol (14-methyl-pentadecanoyl, iso-C16) + Diphosphate in the cytosol. isohexadecanoyl-phosphatidate cytidylyltransferase (EC 2.7.7.41), encoded by g.31520.CDS.2667. MetaNetX MNXR80506.
- CDP-1,2-diisohexadecanoylglycerol (14-methyl-pentadecanoyl, iso-C16) + Glycerol 3-phosphate → CMP + H+ + Phosphatidylglycerophosphate (14-methylpentadecanoyl, iso-C16) in the cytosol. isohexadecanoyl-CDPdiacylglycerolsn-glycerol-3-phosphate 3-phosphatidyltransferase (EC 2.7.8.5), encoded by g.31520.CDS.2110. MetaNetX MNXR28721.
- Glycerol 3-phosphate + fa11coa, Iso-C17:0 CoA Isoheptadecanoyl-CoA → 1-isoheptadecanoyl-sn-glycerol 3-phosphate (15-methyl-hexadecanoyl, iso-C17) + CoA in the cytosol. isoheptadecanoyl-glycerol-3-phosphate O-acyltransferase (EC 2.3.1.15), encoded by (g.31520.CDS.2356) and (g.31520.CDS.2702). MetaNetX MNXR28662.
- 1-isoheptadecanoyl-sn-glycerol 3-phosphate (15-methyl-hexadecanoyl, iso-C17) + fa11coa, Iso-C17:0 CoA Isoheptadecanoyl-CoA → CoA + 1,2-diisoheptadecanoyl-sn-glycerol 3-phosphate (15-methyl-hexadecanoyl, iso-C17) in the cytosol. isoheptadecanoyl-1-acylglycerol-3-phosphate O-acyltransferase (EC 2.3.1.51), encoded by g.31520.CDS.789. MetaNetX MNXR28672.
- CTP + H+ + 1,2-diisoheptadecanoyl-sn-glycerol 3-phosphate (15-methyl-hexadecanoyl, iso-C17) → CDP-1,2-diisoheptadecanoylglycerol (15-methyl-hexadecanoyl, iso-C17) + Diphosphate in the cytosol. isoheptadecanoyl-phosphatidate cytidylyltransferase (EC 2.7.7.41), encoded by g.31520.CDS.2667. MetaNetX MNXR80501.
- CDP-1,2-diisoheptadecanoylglycerol (15-methyl-hexadecanoyl, iso-C17) + Glycerol 3-phosphate → CMP + H+ + Phosphatidylglycerophosphate (15-methyl-hexadecanoyl, iso-C17) in the cytosol. isoheptadecanoyl-CDPdiacylglycerolsn-glycerol-3-phosphate 3-phosphatidyltransferase (EC 2.7.8.5), encoded by g.31520.CDS.2110. MetaNetX MNXR28716.
- H2O + Phosphatidylglycerophosphate (15-methyl-hexadecanoyl, iso-C17) → Phosphatidylglycerol (15-methyl-hexadecanoyl, iso-C17) + phosphate in the cytosol. isoheptadecanoyl-Phosphatidylglycerophosphate phosphohydrolase (EC 3.1.3.27), no gene assigned. MetaNetX MNXR28722.
- CDP-1,2-diisoheptadecanoylglycerol (15-methyl-hexadecanoyl, iso-C17) + L-serine → CMP + H+ + Phosphatidylserine (15-methyl-hexadecanoyl, iso-C17) in the cytosol. isoheptadecanoyl-CDPdiacylglycerol-serine O-phosphatidyltransferase (EC 2.7.8.8), no gene assigned. MetaNetX MNXR28683.
- H+ + Phosphatidylserine (15-methyl-hexadecanoyl, iso-C17) → CO2 + Phosphatidylethanolamine (15-methyl-hexadecanoyl, iso-C17) in the cytosol. isoheptadecanoyl-phosphatidylserine decarboxylase (EC 4.1.1.65), no gene assigned. MetaNetX MNXR28689.
- H2O + 1,2-diisoheptadecanoyl-sn-glycerol 3-phosphate (15-methyl-hexadecanoyl, iso-C17) → 1,2-Diisoheptadecanoyl-sn-glycerol + phosphate in the cytosol. isoheptadecanoyl-phosphatidic acid phosphatase (EC 3.1.3.4), no gene assigned. MetaNetX MNXR28695.
- 1,2-Diisoheptadecanoyl-sn-glycerol + ATP → ADP + H+ + 1,2-diisoheptadecanoyl-sn-glycerol 3-phosphate (15-methyl-hexadecanoyl, iso-C17) in the cytosol. isoheptadecanoyl-Diacylglycerol kinase (EC 2.7.1.107), encoded by g.31520.CDS.2386. MetaNetX MNXR28710.
- CTP + Glycerol 3-phosphate + H+ → CDPglycerol + Diphosphate in the cytosol. glycerol-3-phosphate cytidylyltransferase (EC 2.7.7.39), encoded by g.31520.CDS.871. MetaNetX MNXR99874.
- Glycerol 3-phosphate + NAD+ ⇌ Dihydroxyacetone phosphate + H+ + NADH in the cytosol. Glycerol-3-Phosphate Dehydrogenase (NAD) (EC 1.1.1.94), encoded by ((g.31520.CDS.2633)) or ((g.31520.CDS.2633)). MetaNetX MNXR2438.
- Dihydroxyacetone phosphate + H2O → glycerone + phosphate in the cytosol. Alkaline Phosphatase (EC 3.1.3.1), encoded by g.31520.CDS.354 or g.31520.CDS.363. MetaNetX MNXR662.
- ATP + glycerone → ADP + Dihydroxyacetone phosphate + H+ in the cytosol. dihydroxyacetone kinase (EC 2.7.1.29), encoded by ((g.31520.CDS.1147)) or ((g.31520.CDS.1843)). MetaNetX MNXR1537.
- Glycerol 3-phosphate + NADP+ → Dihydroxyacetone phosphate + H+ + NADPH in the cytosol. glycerol-3-phosphate dehydrogenase (NADP) (EC 1.1.1.94), encoded by ((g.31520.CDS.2633)) or ((g.31520.CDS.2633)). Rhea 11099; KEGG R00844; MetaNetX MNXR99877.
- Glycerol 3-phosphate + Ubiquinone-8 → Dihydroxyacetone phosphate + Ubiquinol-8 in the cytosol. glycerol-3-phosphate dehydrogenase (ubiquinone-8) (EC 1.1.99.5), encoded by g.31520.CDS.2323. MetaNetX MNXR69074.
- Glycerol 3-phosphate + Menaquinone 8 → Dihydroxyacetone phosphate + Menaquinol 8 in the cytosol. glycerol-3-phosphate dehydrogenase (menaquinone-8) (EC 1.1.99.5), encoded by g.31520.CDS.2323. MetaNetX MNXR26706.
- 2-Demethylmenaquinone 8 + Glycerol 3-phosphate → 2-Demethylmenaquinol 8 + Dihydroxyacetone phosphate in the cytosol. glycerol-3-phosphate dehydrogenase (demethylmenaquinone-8) (EC 1.1.99.5), encoded by g.31520.CDS.2323. MetaNetX MNXR69075.
- FAD + Glycerol 3-phosphate → Dihydroxyacetone phosphate + FADH2 in the cytosol. glycerol 3 phosphate dehydrogenase FAD irreversible, encoded by g.31520.CDS.2323.
- CDP-1,2-dioctadecanoylglycerol + L-serine → CMP + H+ + phosphatidylserine (dioctadecanoyl, n-C18:0) in the cytosol. Phosphatidylserine syntase (n-C18:0) (EC 2.7.8.8), no gene assigned. MetaNetX MNXR69817.
- H+ + phosphatidylserine (dioctadecanoyl, n-C18:0) → CO2 + phosphatidylethanolamine (dioctadecanoyl, n-C18:0) in the cytosol. Phosphatidylserine decarboxylase (n-C18:0) (EC 4.1.1.65), no gene assigned. MetaNetX MNXR69806.
- 1,2-Dianteisopentadecanoyl-sn-glycerol + UDPglucose ⇌ H+ + Monoglucosyl-1,2 dianteisopentadecanoylglycerol + UDP in the cytosol. anteisopentadecanoyl-UDP-glucosyltransferase (monoglucosyl), encoded by g.31520.CDS.987. MetaNetX MNXR80532.
- Monoglucosyl-1,2 dianteisopentadecanoylglycerol + UDPglucose ⇌ Diglucosyl-1,2 dianteisopentadecanoylglycerol + H+ + UDP in the cytosol. anteisopentadecanoyl-UDP-glucosyltransferase (diglucosyl), encoded by g.31520.CDS.987. MetaNetX MNXR80523.
- Acetyl-CoA + H2O + 2,3,4,5-Tetrahydrodipicolinate ⇌ N Acetyl L 2 amino 6 oxopimelate + CoA in the cytosol. apolipoprotein N acyl transferase (EC 2.3.1.-), encoded by 1262650.3.2119.peg. MetaNetX MNXR7835.
- ATP + CoA + Pimelate → AMP + Pimeloyl-CoA + Diphosphate in the cytosol. 6-carboxyhexanoate-CoA ligase (EC 6.2.1.14), no gene assigned. MetaNetX MNXR1141.
- 1,2-Diacyl-sn-glycerol (didodecanoyl, n-C12:0) + ATP → ADP + H+ + 1,2-didodecanoyl-sn-glycerol 3-phosphate in the cytosol. diacylglycerol kinase (n-C12:0) (EC 2.7.1.107), encoded by g.31520.CDS.2386. MetaNetX MNXR94179.
- 1,2-Diacyl-sn-glycerol (ditetradecanoyl, n-C14:0) + ATP → ADP + H+ + 1,2-ditetradecanoyl-sn-glycerol 3-phosphate in the cytosol. diacylglycerol kinase (n-C14:0) (EC 2.7.1.107), encoded by g.31520.CDS.2386. MetaNetX MNXR94180.
- 1,2-Diacyl-sn-glycerol (ditetradec-7-enoyl, n-C14:1) + ATP → ADP + H+ + 1,2-ditetradec-7-enoyl-sn-glycerol 3-phosphate in the cytosol. diacylglycerol kinase (n-C14:1) (EC 2.7.1.107), encoded by g.31520.CDS.2386. MetaNetX MNXR94181.
- 1,2-Diacyl-sn-glycerol (dihexadecanoyl, n-C16:0) + ATP → ADP + H+ + 1,2-dihexadecanoyl-sn-glycerol 3-phosphate in the cytosol. diacylglycerol kinase (n-C16:0) (EC 2.7.1.107), encoded by g.31520.CDS.2386. MetaNetX MNXR82117.
- 1,2-Diacyl-sn-glycerol (dihexadec-9-enoyl, n-C16:1) + ATP → ADP + H+ + 1,2-dihexadec-9-enoyl-sn-glycerol 3-phosphate in the cytosol. diacylglycerol kinase (n-C16:1) (EC 2.7.1.107), encoded by g.31520.CDS.2386. MetaNetX MNXR94182.
- 1,2-Diacyl-sn-glycerol (dioctadec-11-enoyl, n-C18:1) + ATP → ADP + H+ + 1,2-dioctadec-11-enoyl-sn-glycerol 3-phosphate in the cytosol. diacylglycerol kinase (n-C18:1) (EC 2.7.1.107), encoded by g.31520.CDS.2386. MetaNetX MNXR94184.
- sn-Glycero-3-phosphocholine + H2O → Choline + Glycerol 3-phosphate + H+ in the cytosol. Glycerophosphodiester Phosphodiesterase (Glycerophosphocholine) (EC 3.1.4.2, 3.1.4.46), encoded by ((g.31520.CDS.357 or g.31520.CDS.2159 or g.31520.CDS.1787)) or ((g.31520.CDS.426)). Rhea 16064; KEGG R01030; MetaNetX MNXR100410.
- ATP + Choline → ADP + choline phosphate(1-) + H+ in the cytosol. Choline Kinase (EC 2.7.1.32), encoded by g.31520.CDS.807. Rhea 12840; KEGG R01021; MetaNetX MNXR96702.
- 1,2-Dianteisopentadecanoyl-sn-glycerol + ATP → ADP + H+ + 1,2-dianteisopentadecanoyl-sn-glycerol 3-phosphate (12-methyl-tetradecanoyl, anteiso-C15) in the cytosol. anteisopentadecanoyl-Diacylglycerol kinase (EC 2.7.1.107), encoded by g.31520.CDS.2386. MetaNetX MNXR28714.
- 1,2-Diisohexadecanoyl-sn-glycerol + ATP → ADP + H+ + 1,2-diisohexadecanoyl-sn-glycerol 3-phosphate (14-methyl-pentadecanoyl, iso-C16) in the cytosol. isohexadecanoyl-Diacylglycerol kinase (EC 2.7.1.107), encoded by g.31520.CDS.2386. MetaNetX MNXR28715.
- 1,2-Diisopentadecanoyl-sn-glycerol + ATP → ADP + H+ + 1,2-diisopentadecanoyl-sn-glycerol 3-phosphate (13-methyl-tetradecanoyl, iso-C15) in the cytosol. isopentadecanoyl-Diacylglycerol kinase (EC 2.7.1.107), encoded by g.31520.CDS.2386. MetaNetX MNXR28713.
- 1,2-Diisotetradecanoyl-sn-glycerol + ATP → ADP + H+ + 1,2-diisotetradecanoyl-sn-glycerol 3-phosphate (12-methyl-tridecanoyl, iso-C14) in the cytosol. isotetradecanoyl-Diacylglycerol kinase (EC 2.7.1.107), encoded by g.31520.CDS.2386. MetaNetX MNXR28712.
- 1-Acyl-sn-glycero-3-phosphoethanolamine (n-C12:0) + H2O → laurate + sn-Glycero-3-phosphoethanolamine + H+ in the cytosol. Lysophospholipase L1 (2-acylglycerophosphoethanolamine, n-C12:0) (EC 3.1.1.5), encoded by g.31520.CDS.395 or g.31520.CDS.2226 or g.31520.CDS.102. MetaNetX MNXR94194.
- sn-Glycero-3-phosphoethanolamine + H2O → Ethanolamine + Glycerol 3-phosphate + H+ in the cytosol. Glycerophosphodiester phosphodiesterase (Glycerophosphoethanolamine) (EC 3.1.4.46), encoded by ((g.31520.CDS.1787 or g.31520.CDS.2159 or g.31520.CDS.357)) or ((g.31520.CDS.426)). MetaNetX MNXR2803.
- 1-Acyl-sn-glycero-3-phosphoethanolamine (n-C14:0) + H2O → sn-Glycero-3-phosphoethanolamine + H+ + tetradecanoate (n-C14:0) in the cytosol. Lysophospholipase L1 (2-acylglycerophosphoethanolamine, n-C14:0) (EC 3.1.1.5), encoded by g.31520.CDS.2226 or g.31520.CDS.102 or g.31520.CDS.395. MetaNetX MNXR3277.
- 1-Acyl-sn-glycero-3-phosphoethanolamine (n-C14:1) + H2O → sn-Glycero-3-phosphoethanolamine + H+ + tetradecenoate (n-C14:1) in the cytosol. Lysophospholipase L1 (2-acylglycerophosphoethanolamine, n-C14:1) (EC 3.1.1.5), encoded by g.31520.CDS.395 or g.31520.CDS.102 or g.31520.CDS.2226. MetaNetX MNXR94195.
- 1-Acyl-sn-glycero-3-phosphoethanolamine (n-C16:0) + H2O → sn-Glycero-3-phosphoethanolamine + H+ + Hexadecanoate (n-C16:0) in the cytosol. Lysophospholipase L1 (2-acylglycerophosphoethanolamine, n-C16:0) (EC 3.1.1.5), encoded by g.31520.CDS.2226 or g.31520.CDS.102 or g.31520.CDS.395. MetaNetX MNXR3279.
- 1-Acyl-sn-glycero-3-phosphoethanolamine (n-C16:1) + H2O → sn-Glycero-3-phosphoethanolamine + H+ + Hexadecenoate (n-C16:1) in the cytosol. Lysophospholipase L1 (2-acylglycerophosphoethanolamine, n-C16:1) (EC 3.1.1.5), encoded by g.31520.CDS.102 or g.31520.CDS.2226 or g.31520.CDS.395. MetaNetX MNXR94196.
- 1-Acyl-sn-glycero-3-phosphoethanolamine (n-C18:0) + H2O → sn-Glycero-3-phosphoethanolamine + H+ + octadecanoate (n-C18:0) in the cytosol. Lysophospholipase L1 (2-acylglycerophosphoethanolamine, n-C18:0) (EC 3.1.1.5), encoded by g.31520.CDS.102 or g.31520.CDS.2226 or g.31520.CDS.395. MetaNetX MNXR80382.
- 1-Acyl-sn-glycero-3-phosphoethanolamine (n-C18:1) + H2O → sn-Glycero-3-phosphoethanolamine + H+ + octadecenoate (n-C18:1) in the cytosol. Lysophospholipase L1 (2-acylglycerophosphoethanolamine, n-C18:1) (EC 3.1.1.5), encoded by g.31520.CDS.395 or g.31520.CDS.2226 or g.31520.CDS.102. MetaNetX MNXR80383.
- 1-Acyl-sn-glycero-3-phosphoglycerol (n-C12:0) + H2O → laurate + Glycerophosphoglycerol + H+ in the cytosol. Lysophospholipase L1 (2-acylglycerophosphoglycerol, n-C12:0) (EC 3.1.1.5), encoded by g.31520.CDS.2226 or g.31520.CDS.102 or g.31520.CDS.395. MetaNetX MNXR94197.
- Glycerophosphoglycerol + H2O → Glycerol 3-phosphate + Glycerol + H+ in the cytosol. Glycerophosphodiester phosphodiesterase (Glycerophosphoglycerol) (EC 3.1.4.46), encoded by ((g.31520.CDS.357 or g.31520.CDS.1787 or g.31520.CDS.2159)) or ((g.31520.CDS.426)). MetaNetX MNXR69183.
- 1-Acyl-sn-glycero-3-phosphoglycerol (n-C14:0) + H2O → Glycerophosphoglycerol + H+ + tetradecanoate (n-C14:0) in the cytosol. Lysophospholipase L1 (2-acylglycerophosphoglycerol, n-C14:0) (EC 3.1.1.5), encoded by g.31520.CDS.2226 or g.31520.CDS.102 or g.31520.CDS.395. MetaNetX MNXR94198.
- 1-Acyl-sn-glycero-3-phosphoglycerol (n-C14:1) + H2O → Glycerophosphoglycerol + H+ + tetradecenoate (n-C14:1) in the cytosol. Lysophospholipase L1 (2-acylglycerophosphoglycerol, n-C14:1) (EC 3.1.1.5), encoded by g.31520.CDS.395 or g.31520.CDS.102 or g.31520.CDS.2226. MetaNetX MNXR94199.
- 1-Acyl-sn-glycero-3-phosphoglycerol (n-C16:0) + H2O → Glycerophosphoglycerol + H+ + Hexadecanoate (n-C16:0) in the cytosol. Lysophospholipase L1 (2-acylglycerophosphoglycerol, n-C16:0) (EC 3.1.1.5), encoded by g.31520.CDS.395 or g.31520.CDS.2226 or g.31520.CDS.102. MetaNetX MNXR94200.
- 1-Acyl-sn-glycero-3-phosphoglycerol (n-C16:1) + H2O → Glycerophosphoglycerol + H+ + Hexadecenoate (n-C16:1) in the cytosol. Lysophospholipase L1 (2-acylglycerophosphoglycerol, n-C16:1) (EC 3.1.1.5), encoded by g.31520.CDS.395 or g.31520.CDS.102 or g.31520.CDS.2226. MetaNetX MNXR94201.
- 1-Acyl-sn-glycero-3-phosphoglycerol (n-C18:0) + H2O → Glycerophosphoglycerol + H+ + octadecanoate (n-C18:0) in the cytosol. Lysophospholipase L1 (2-acylglycerophosphoglycerol, n-C18:0) (EC 3.1.1.5), encoded by g.31520.CDS.395 or g.31520.CDS.2226 or g.31520.CDS.102. MetaNetX MNXR94202.
- 1-Acyl-sn-glycero-3-phosphoglycerol (n-C18:1) + H2O → Glycerophosphoglycerol + H+ + octadecenoate (n-C18:1) in the cytosol. Lysophospholipase L1 (2-acylglycerophosphoglycerol, n-C18:1) (EC 3.1.1.5), encoded by g.31520.CDS.102 or g.31520.CDS.2226 or g.31520.CDS.395. MetaNetX MNXR69346.
- 2-dodecanoyl-sn-glycerol 3-phosphate + H2O → laurate + Glycerol 3-phosphate + 2 H+ in the cytosol. Lysophospholipase L2 (2-acylglycerophosphotidate, n-C12:0) (EC 3.1.1.5), encoded by g.31520.CDS.395 or g.31520.CDS.2226 or g.31520.CDS.102. MetaNetX MNXR69347.
- 2-tetradecanoyl-sn-glycerol 3-phosphate + H2O → Glycerol 3-phosphate + 2 H+ + tetradecanoate (n-C14:0) in the cytosol. Lysophospholipase L2 (2-acylglycerophosphotidate, n-C14:0) (EC 3.1.1.5), encoded by g.31520.CDS.102 or g.31520.CDS.2226 or g.31520.CDS.395. MetaNetX MNXR69348.
- 2-tetradec-7-enoyl-sn-glycerol 3-phosphate + H2O → Glycerol 3-phosphate + 2 H+ + tetradecenoate (n-C14:1) in the cytosol. Lysophospholipase L2 (2-acylglycerophosphotidate, n-C14:1) (EC 3.1.1.5), encoded by g.31520.CDS.395 or g.31520.CDS.102 or g.31520.CDS.2226. MetaNetX MNXR69349.
- 2-hexadecanoyl-sn-glycerol 3-phosphate + H2O → Glycerol 3-phosphate + 2 H+ + Hexadecanoate (n-C16:0) in the cytosol. Lysophospholipase L2 (2-acylglycerophosphotidate, n-C16:0) (EC 3.1.1.5), encoded by g.31520.CDS.395 or g.31520.CDS.2226 or g.31520.CDS.102. MetaNetX MNXR83224.
- 2-hexadec-9-enoyl-sn-glycerol 3-phosphate + H2O → Glycerol 3-phosphate + 2 H+ + Hexadecenoate (n-C16:1) in the cytosol. Lysophospholipase L2 (2-acylglycerophosphotidate, n-C16:1) (EC 3.1.1.5), encoded by g.31520.CDS.395 or g.31520.CDS.102 or g.31520.CDS.2226. MetaNetX MNXR80385.
- 2-octadecanoyl-sn-glycerol 3-phosphate + H2O → Glycerol 3-phosphate + 2 H+ + octadecanoate (n-C18:0) in the cytosol. Lysophospholipase L2 (2-acylglycerophosphotidate, n-C18:0) (EC 3.1.1.5), encoded by g.31520.CDS.395 or g.31520.CDS.102 or g.31520.CDS.2226. MetaNetX MNXR83225.
- 2-octadec-11-enoyl-sn-glycerol 3-phosphate + H2O → Glycerol 3-phosphate + 2 H+ + octadecenoate (n-C18:1) in the cytosol. Lysophospholipase L2 (2-acylglycerophosphotidate, n-C18:1) (EC 3.1.1.5), encoded by g.31520.CDS.395 or g.31520.CDS.2226 or g.31520.CDS.102. MetaNetX MNXR69352.
- 2-Acyl-sn-glycero-3-phosphoethanolamine (n-C12:0) + H2O → laurate + sn-Glycero-3-phosphoethanolamine + H+ in the cytosol. Lysophospholipase L2 (2-acylglycerophosphoethanolamine, n-C12:0) (EC 3.1.1.5), encoded by g.31520.CDS.102 or g.31520.CDS.2226 or g.31520.CDS.395. MetaNetX MNXR94217.
- 2-Acyl-sn-glycero-3-phosphoethanolamine (n-C14:0) + H2O → sn-Glycero-3-phosphoethanolamine + H+ + tetradecanoate (n-C14:0) in the cytosol. Lysophospholipase L2 (2-acylglycerophosphoethanolamine, n-C14:0) (EC 3.1.1.5), encoded by g.31520.CDS.395 or g.31520.CDS.2226 or g.31520.CDS.102. MetaNetX MNXR3312.
- 2-Acyl-sn-glycero-3-phosphoethanolamine (n-C14:1) + H2O → sn-Glycero-3-phosphoethanolamine + H+ + tetradecenoate (n-C14:1) in the cytosol. Lysophospholipase L2 (2-acylglycerophosphoethanolamine, n-C14:1) (EC 3.1.1.5), encoded by g.31520.CDS.395 or g.31520.CDS.2226 or g.31520.CDS.102. MetaNetX MNXR94218.
- 2-Acyl-sn-glycero-3-phosphoethanolamine (n-C16:0) + H2O → sn-Glycero-3-phosphoethanolamine + H+ + Hexadecanoate (n-C16:0) in the cytosol. Lysophospholipase L2 (2-acylglycerophosphoethanolamine, n-C16:0) (EC 3.1.1.5), encoded by g.31520.CDS.102 or g.31520.CDS.2226 or g.31520.CDS.395. MetaNetX MNXR69370.
- 2-Acyl-sn-glycero-3-phosphoethanolamine (n-C16:1) + H2O → sn-Glycero-3-phosphoethanolamine + H+ + Hexadecenoate (n-C16:1) in the cytosol. Lysophospholipase L2 (2-acylglycerophosphoethanolamine, n-C16:1) (EC 3.1.1.5), encoded by g.31520.CDS.395 or g.31520.CDS.102 or g.31520.CDS.2226. MetaNetX MNXR94219.
- 2-Acyl-sn-glycero-3-phosphoethanolamine (n-C18:0) + H2O → sn-Glycero-3-phosphoethanolamine + H+ + octadecanoate (n-C18:0) in the cytosol. Lysophospholipase L2 (2-acylglycerophosphoethanolamine, n-C18:0) (EC 3.1.1.5), encoded by g.31520.CDS.2226 or g.31520.CDS.102 or g.31520.CDS.395. MetaNetX MNXR69371.
- 2-Acyl-sn-glycero-3-phosphoethanolamine (n-C18:1) + H2O → sn-Glycero-3-phosphoethanolamine + H+ + octadecenoate (n-C18:1) in the cytosol. Lysophospholipase L2 (2-acylglycerophosphoethanolamine, n-C18:1) (EC 3.1.1.5), encoded by g.31520.CDS.102 or g.31520.CDS.2226 or g.31520.CDS.395. MetaNetX MNXR94220.
- 2-Acyl-sn-glycero-3-phosphoglycerol (n-C12:0) + H2O → laurate + Glycerophosphoglycerol + H+ in the cytosol. Lysophospholipase L2 (2-acylglycerophosphoglycerol, n-C12:0) (EC 3.1.1.5), encoded by g.31520.CDS.395 or g.31520.CDS.2226 or g.31520.CDS.102. MetaNetX MNXR94221.
- 2-Acyl-sn-glycero-3-phosphoglycerol (n-C14:0) + H2O → Glycerophosphoglycerol + H+ + tetradecanoate (n-C14:0) in the cytosol. Lysophospholipase L2 (2-acylglycerophosphoglycerol, n-C14:0) (EC 3.1.1.5), encoded by g.31520.CDS.2226 or g.31520.CDS.102 or g.31520.CDS.395. MetaNetX MNXR94222.
- 2-Acyl-sn-glycero-3-phosphoglycerol (n-C14:1) + H2O → Glycerophosphoglycerol + H+ + tetradecenoate (n-C14:1) in the cytosol. Lysophospholipase L2 (2-acylglycerophosphoglycerol, n-C14:1) (EC 3.1.1.5), encoded by g.31520.CDS.395 or g.31520.CDS.102 or g.31520.CDS.2226. MetaNetX MNXR94223.
- 2-Acyl-sn-glycero-3-phosphoglycerol (n-C16:0) + H2O → Glycerophosphoglycerol + H+ + Hexadecanoate (n-C16:0) in the cytosol. Lysophospholipase L2 (2-acylglycerophosphoglycerol, n-C16:0) (EC 3.1.1.5), encoded by g.31520.CDS.395 or g.31520.CDS.2226 or g.31520.CDS.102. MetaNetX MNXR94224.
- 2-Acyl-sn-glycero-3-phosphoglycerol (n-C16:1) + H2O → Glycerophosphoglycerol + H+ + Hexadecenoate (n-C16:1) in the cytosol. Lysophospholipase L2 (2-acylglycerophosphoglycerol, n-C16:1) (EC 3.1.1.5), encoded by g.31520.CDS.102 or g.31520.CDS.2226 or g.31520.CDS.395. MetaNetX MNXR94225.
- 2-Acyl-sn-glycero-3-phosphoglycerol (n-C18:0) + H2O → Glycerophosphoglycerol + H+ + octadecanoate (n-C18:0) in the cytosol. Lysophospholipase L2 (2-acylglycerophosphoglycerol, n-C18:0) (EC 3.1.1.5), encoded by g.31520.CDS.102 or g.31520.CDS.2226 or g.31520.CDS.395. MetaNetX MNXR94226.
- 2-Acyl-sn-glycero-3-phosphoglycerol (n-C18:1) + H2O → Glycerophosphoglycerol + H+ + octadecenoate (n-C18:1) in the cytosol. Lysophospholipase L2 (2-acylglycerophosphoglycerol, n-C18:1) (EC 3.1.1.5), encoded by g.31520.CDS.395 or g.31520.CDS.2226 or g.31520.CDS.102. MetaNetX MNXR94227.
- CTP + O-phosphonatoethanaminium(1-) + H+ → CDP-ethanolamine(1-) + Diphosphate in the cytosol. Phosphoethanolamine Cytidyltransferase (EC 2.7.7.14), encoded by g.31520.CDS.2067. Rhea 24595; KEGG R02038; MetaNetX MNXR102498.